Fatty acid oxidation in Mus musculus (part 6 of 6)
Subsystem of iMM_madrid (HelikarLab/COMO), a genome-scale metabolic model of Mus musculus. It holds 961 reactions and 84 genes.

reaction | equation | compartment | EC | gene rule | PMID
HMR_3247: Acetyl Coenzyme A C-Acyltransferase | Coenzyme A + 3-Oxo-11-Cis-Octadecenoyl Coenzyme A -> Acetyl Coenzyme A + Palmitoleyl Coenzyme A | mitochondrion | - | Hadha or Hadhb or Acaa2 | -
HMR_3326: Acyl Coenzyme A Oxidase | Oxygen + 17Z-Hexacosenoyl Coenzyme A -> Hydrogen Peroxide + Trans,Cis-2,17-Hexacosadienoyl Coenzyme A | peroxisome | - | Acox3 or Acox1 | -
HMR_3327: Enoyl Coenzyme A Hydratase | Water + Trans,Cis-2,17-Hexacosadienoyl Coenzyme A -> 3(S)-Hydroxy-Hexacosenoyl Coenzyme A | peroxisome | - | Ehhadh | -
HMR_3328: 3-Hydroxyacyl Coenzyme A Dehydrogenase | Nicotinamide Adenine Dinucleotide + 3(S)-Hydroxy-Hexacosenoyl Coenzyme A -> Proton + Nicotinamide Adenine Dinucleotide - Reduced + 3-Oxo-Hexacosenoyl Coenzyme A | peroxisome | - | Ehhadh or Hsd17b4 | -
HMR_3329: Acetyl Coenzyme A C-Acyltransferase | Coenzyme A + 3-Oxo-Hexacosenoyl Coenzyme A -> Acetyl Coenzyme A + Cis-15-Tetracosenoyl Coenzyme A | peroxisome | - | Acaa1b or Myo5b | -
FAOXC241181x: Beta oxidation of long chain fatty acid | 3 Nicotinamide Adenine Dinucleotide + 3 Coenzyme A + 3 Oxygen + 3 Water + Cis-15-Tetracosenoyl Coenzyme A -> 3 Proton + 3 Nicotinamide Adenine Dinucleotide - Reduced + 3 Acetyl Coenzyme A + 3 Hydrogen Peroxide + Octadecenoyl Coenzyme A (N-C18:1 Coenzyme A) | peroxisome | - | (Hsd17b4 and Acaa1b and Acox1) or (Acox1 and Acaa1b and Ehhadh) or (Acox1 and Hsd17b4 and Acaa1b) or (Acaa1b and Acox1 and Ehhadh) | -
HMR_3342: Acyl Coenzyme A Oxidase | Oxygen + Octadecenoyl Coenzyme A (N-C18:1 Coenzyme A) -> Hydrogen Peroxide + Trans,Cis-Octadeca-2,9-Dienoyl Coenzyme A | peroxisome | - | Acox3 or Acox1 | -
HMR_3343: Enoyl Coenzyme A Hydratase | Water + Trans,Cis-Octadeca-2,9-Dienoyl Coenzyme A -> (S)-3-Hydroxyoleyleoyl Coenzyme A | peroxisome | - | Ehhadh | -
HMR_3344: 3-Hydroxyacyl Coenzyme A Dehydrogenase | Nicotinamide Adenine Dinucleotide + (S)-3-Hydroxyoleyleoyl Coenzyme A -> Proton + Nicotinamide Adenine Dinucleotide - Reduced + 3-Oxooleoyl Coenzyme A | peroxisome | - | Ehhadh or Hsd17b4 | -
HMR_3345: Acetyl Coenzyme A C-Acyltransferase | Coenzyme A + 3-Oxooleoyl Coenzyme A -> Acetyl Coenzyme A + 7Z-Hexadecenoyl Coenzyme A | peroxisome | - | Acaa1b or Myo5b | -
HMR_3346: Acyl Coenzyme A Oxidase | Oxygen + 7Z-Hexadecenoyl Coenzyme A -> Hydrogen Peroxide + Trans,Cis-Hexadeca-2,7-Dienoyl Coenzyme A | peroxisome | - | Acox3 or Acox1 | -
HMR_3347: Enoyl Coenzyme A Hydratase | Water + Trans,Cis-Hexadeca-2,7-Dienoyl Coenzyme A -> (S)-3-Hydroxy-7-Hexadecenoyl Coenzyme A | peroxisome | - | Ehhadh | -
HMR_3348: 3-Hydroxyacyl Coenzyme A Dehydrogenase | Nicotinamide Adenine Dinucleotide + (S)-3-Hydroxy-7-Hexadecenoyl Coenzyme A -> Proton + Nicotinamide Adenine Dinucleotide - Reduced + 3-Oxo-7-Hexadecenoyl Coenzyme A | peroxisome | - | Ehhadh or Hsd17b4 | -
HMR_3349: Acetyl Coenzyme A C-Acyltransferase | Coenzyme A + 3-Oxo-7-Hexadecenoyl Coenzyme A -> Acetyl Coenzyme A + 5Z-Tetradecenoyl Coenzyme A | peroxisome | - | Acaa1b or Myo5b | -
HMR_3350: Acyl Coenzyme A Oxidase | Oxygen + 5Z-Tetradecenoyl Coenzyme A -> Hydrogen Peroxide + Trans,Cis-Myristo-2,5-Dienoyl Coenzyme A | peroxisome | - | Acox3 or Acox1 | -
HMR_3351: Enoyl Coenzyme A Hydratase | Water + Trans,Cis-Myristo-2,5-Dienoyl Coenzyme A -> Cis-(3S)-Hydroxytetradec-5-Enoyl Coenzyme A | peroxisome | - | Ehhadh | -
HMR_3352: 3-Hydroxyacyl Coenzyme A Dehydrogenase | Nicotinamide Adenine Dinucleotide + Cis-(3S)-Hydroxytetradec-5-Enoyl Coenzyme A -> Proton + Nicotinamide Adenine Dinucleotide - Reduced + 3-Oxomyrist-5-Enoyl Coenzyme A | peroxisome | - | Ehhadh or Hsd17b4 | -
HMR_3353: Acetyl Coenzyme A C-Acyltransferase | Coenzyme A + 3-Oxomyrist-5-Enoyl Coenzyme A -> Acetyl Coenzyme A + Cis-Dodec-3-Enoyl Coenzyme A | peroxisome | - | Acaa1b or Myo5b | -
FAOXC121x: Isomerization (C12:1), Peroxisomal | Cis-Dodec-3-Enoyl Coenzyme A -> Trans-Dodec-2-Enoyl Coenzyme A | peroxisome | - | Ehhadh or Eci2 | -
FAOXC241C221x: Fatty Acid Beta Oxidation (C24:1->C22:1), Peroxisomal | Nicotinamide Adenine Dinucleotide + Coenzyme A + Oxygen + Water + Cis-15-Tetracosenoyl Coenzyme A -> Proton + Nicotinamide Adenine Dinucleotide - Reduced + Acetyl Coenzyme A + Hydrogen Peroxide + 13-Docosenoyl Coenzyme A | peroxisome | - | Acox1 and Ehhadh and Hsd17b4 and Acaa1b | -
FAOXC221C201x: Fatty Acid Beta Oxidation (C22:1->C20:1), Peroxisomal | Nicotinamide Adenine Dinucleotide + Coenzyme A + Oxygen + Water + 13-Docosenoyl Coenzyme A -> Proton + Nicotinamide Adenine Dinucleotide - Reduced + Acetyl Coenzyme A + Hydrogen Peroxide + 11-Eicosenoyl Coenzyme A | peroxisome | - | Acox1 and Ehhadh and Hsd17b4 and Acaa1b | -
FAOXC201C181x: Fatty Acid Beta Xoidation (C20:1->C18:1), Peroxisomal | Nicotinamide Adenine Dinucleotide + Coenzyme A + Oxygen + Water + 11-Eicosenoyl Coenzyme A -> Proton + Nicotinamide Adenine Dinucleotide - Reduced + Acetyl Coenzyme A + Hydrogen Peroxide + 9-Octadecenoyl Coenzyme A | peroxisome | - | Acox1 and Ehhadh and Hsd17b4 and Acaa1b | -
FAOXC181C161x: Fatty Acid Beta Xoidation (C18:1->C16:1), Peroxisomal | Nicotinamide Adenine Dinucleotide + Coenzyme A + Oxygen + Water + 9-Octadecenoyl Coenzyme A -> Proton + Nicotinamide Adenine Dinucleotide - Reduced + Acetyl Coenzyme A + Hydrogen Peroxide + 7-Hexadecenoyl Coenzyme A | peroxisome | - | Acox1 and Ehhadh and Hsd17b4 and Acaa1b | -
FAOXC161C141x: Fatty Acid Beta Xoidation (C16:1->C14:1), Peroxisomal | Nicotinamide Adenine Dinucleotide + Coenzyme A + Oxygen + Water + 7-Hexadecenoyl Coenzyme A -> Proton + Nicotinamide Adenine Dinucleotide - Reduced + Acetyl Coenzyme A + Hydrogen Peroxide + 5-Tetradecenoyl Coenzyme A | peroxisome | - | Acox1 and Ehhadh and Hsd17b4 and Acaa1b | -
FAOXC141C121x: Fatty Acid Beta Xoidation (C14:1->C12:1), Peroxisomal | Nicotinamide Adenine Dinucleotide + Coenzyme A + Oxygen + Water + 5-Tetradecenoyl Coenzyme A -> Proton + Nicotinamide Adenine Dinucleotide - Reduced + Acetyl Coenzyme A + Hydrogen Peroxide + Cis-Dodec-3-Enoyl Coenzyme A | peroxisome | - | Acox1 and Ehhadh and Hsd17b4 and Acaa1b | -
HMR_3330: Acyl Coenzyme A Oxidase | Oxygen + Cis-15-Tetracosenoyl Coenzyme A -> Hydrogen Peroxide + Trans,Cis-2,15-Tetracosadienoyl Coenzyme A | peroxisome | - | Acox3 or Acox1 | -
HMR_3331: Enoyl Coenzyme A Hydratase | Water + Trans,Cis-2,15-Tetracosadienoyl Coenzyme A -> 3(S)-Hydroxy-Cis-15-Tetracosaenoyl Coenzyme A | peroxisome | - | Ehhadh | -
HMR_3332: 3-Hydroxyacyl Coenzyme A Dehydrogenase | Nicotinamide Adenine Dinucleotide + 3(S)-Hydroxy-Cis-15-Tetracosaenoyl Coenzyme A -> Proton + Nicotinamide Adenine Dinucleotide - Reduced + 3-Oxo-Cis-15-Tetracosaenoyl Coenzyme A | peroxisome | - | Ehhadh or Hsd17b4 | -
HMR_3333: Acetyl Coenzyme A C-Acyltransferase | Coenzyme A + 3-Oxo-Cis-15-Tetracosaenoyl Coenzyme A -> Acetyl Coenzyme A + Docosenoyl Coenzyme A | peroxisome | - | Acaa1b or Myo5b | -
HMR_3334: Acyl Coenzyme A Oxidase | Oxygen + Docosenoyl Coenzyme A -> Hydrogen Peroxide + Trans,Cis-2,13-Docosadienoyl Coenzyme A | peroxisome | - | Acox3 or Acox1 | -
HMR_3335: Enoyl Coenzyme A Hydratase | Water + Trans,Cis-2,13-Docosadienoyl Coenzyme A -> 3(S)-Hydroxy-13Cis-Docosenoyl Coenzyme A | peroxisome | - | Ehhadh | -
HMR_3336: 3-Hydroxyacyl Coenzyme A Dehydrogenase | Nicotinamide Adenine Dinucleotide + 3(S)-Hydroxy-13Cis-Docosenoyl Coenzyme A -> Proton + Nicotinamide Adenine Dinucleotide - Reduced + 3-Oxo-13Cis-Docosenoyl Coenzyme A | peroxisome | - | Ehhadh or Hsd17b4 | -
HMR_3337: Acetyl Coenzyme A C-Acyltransferase | Coenzyme A + 3-Oxo-13Cis-Docosenoyl Coenzyme A -> Acetyl Coenzyme A + 11Z-Eicosenoyl Coenzyme A | peroxisome | - | Acaa1b or Myo5b | -
HMR_3338: Acyl Coenzyme A Oxidase | Oxygen + 11Z-Eicosenoyl Coenzyme A -> Hydrogen Peroxide + Trans,Cis-2,11-Eicosadienoyl Coenzyme A | peroxisome | - | Acox3 or Acox1 | -
HMR_3339: Enoyl Coenzyme A Hydratase | Water + Trans,Cis-2,11-Eicosadienoyl Coenzyme A -> 3(S)-Hydroxy-11-Cis-Eicosenoyl Coenzyme A | peroxisome | - | Ehhadh | -
HMR_3340: 3-Hydroxyacyl Coenzyme A Dehydrogenase | Nicotinamide Adenine Dinucleotide + 3(S)-Hydroxy-11-Cis-Eicosenoyl Coenzyme A -> Proton + Nicotinamide Adenine Dinucleotide - Reduced + 3-Oxo-11-Cis-Eicosenoyl Coenzyme A | peroxisome | - | Ehhadh or Hsd17b4 | -
HMR_3341: Acetyl Coenzyme A C-Acyltransferase | Coenzyme A + 3-Oxo-11-Cis-Eicosenoyl Coenzyme A -> Acetyl Coenzyme A + Octadecenoyl Coenzyme A (N-C18:1 Coenzyme A) | peroxisome | - | Acaa1b or Myo5b | -
HMR_3396: HMR 3396 | 7 Water + 7 Coenzyme A + 7 Nicotinamide Adenine Dinucleotide + 6 Flavin Adenine Dinucleotide Oxidized + 10Z-Heptadecenoyl Coenzyme A -> 7 Proton + 7 Nicotinamide Adenine Dinucleotide - Reduced + 7 Acetyl Coenzyme A + Propanoyl Coenzyme A + 6 Flavin Adenine Dinucleotide Reduced | mitochondrion | - | - | -
HMR_3397: HMR 3397 | 7 Water + 7 Coenzyme A + 7 Nicotinamide Adenine Dinucleotide + 6 Flavin Adenine Dinucleotide Oxidized + 9Z-Heptadecenoyl Coenzyme A -> 7 Proton + 7 Nicotinamide Adenine Dinucleotide - Reduced + 7 Acetyl Coenzyme A + Propanoyl Coenzyme A + 6 Flavin Adenine Dinucleotide Reduced | mitochondrion | - | - | -
HMR_3398: Enoyl Coenzyme A Hydratase | 6 Water + 6 Coenzyme A + 6 Nicotinamide Adenine Dinucleotide + 5 Flavin Adenine Dinucleotide Oxidized + 9E-Tetradecenoyl Coenzyme A -> 6 Proton + 6 Nicotinamide Adenine Dinucleotide - Reduced + 7 Acetyl Coenzyme A + 5 Flavin Adenine Dinucleotide Reduced | mitochondrion | - | Acaa1b or Hsd17b10 or Acadvl or Hadha or Acadl or Acadm or Echs1 or Hadhb or Hadh or Acaa2 or Acad9 | -
HMR_3406: Enoyl Coenzyme A Hydratase | 8 Water + 8 Coenzyme A + 8 Nicotinamide Adenine Dinucleotide + 7 Flavin Adenine Dinucleotide Oxidized + 13Z-Octadecenoyl Coenzyme A -> 8 Proton + 8 Nicotinamide Adenine Dinucleotide - Reduced + 9 Acetyl Coenzyme A + 7 Flavin Adenine Dinucleotide Reduced | mitochondrion | - | Acaa1b or Hsd17b10 or Acadvl or Hadha or Acadl or Acadm or Echs1 or Hadhb or Hadh or Acaa2 or Acad9 | -
HMR_3407: Enoyl Coenzyme A Hydratase | 8 Water + 8 Coenzyme A + 8 Nicotinamide Adenine Dinucleotide + 7 Flavin Adenine Dinucleotide Oxidized + 9E-Octadecenoic Acid -> 8 Proton + 8 Nicotinamide Adenine Dinucleotide - Reduced + 9 Acetyl Coenzyme A + 7 Flavin Adenine Dinucleotide Reduced | mitochondrion | - | Acaa1b or Hsd17b10 or Acadvl or Hadha or Acadl or Acadm or Echs1 or Hadhb or Hadh or Acaa2 or Acad9 | -
HMR_3408: Enoyl Coenzyme A Hydratase | 8 Water + 8 Coenzyme A + 8 Nicotinamide Adenine Dinucleotide + 7 Flavin Adenine Dinucleotide Oxidized + 7Z-Octadecenoyl Coenzyme A -> 8 Proton + 8 Nicotinamide Adenine Dinucleotide - Reduced + 9 Acetyl Coenzyme A + 7 Flavin Adenine Dinucleotide Reduced | mitochondrion | - | Acaa1b or Hsd17b10 or Acadvl or Hadha or Acadl or Acadm or Echs1 or Hadhb or Hadh or Acaa2 or Acad9 | -
HMR_3411: Enoyl Coenzyme A Hydratase | 9 Water + 9 Coenzyme A + 9 Nicotinamide Adenine Dinucleotide + 8 Flavin Adenine Dinucleotide Oxidized + 9Z-Eicosenoyl Coenzyme A -> 9 Proton + 9 Nicotinamide Adenine Dinucleotide - Reduced + 10 Acetyl Coenzyme A + 8 Flavin Adenine Dinucleotide Reduced | mitochondrion | - | Acaa1b or Hsd17b10 or Acadvl or Hadha or Acadl or Acadm or Echs1 or Hadhb or Hadh or Acaa2 or Acad9 | -
HMR_3413: Enoyl Coenzyme A Hydratase | 9 Water + 9 Coenzyme A + 9 Nicotinamide Adenine Dinucleotide + 7 Flavin Adenine Dinucleotide Oxidized + 8Z,11Z-Eicosadienoyl Coenzyme A -> 9 Proton + 9 Nicotinamide Adenine Dinucleotide - Reduced + 10 Acetyl Coenzyme A + 7 Flavin Adenine Dinucleotide Reduced | mitochondrion | - | Acaa1b or Hsd17b10 or Acadvl or Hadha or Acadl or Acadm or Echs1 or Hadhb or Hadh or Acaa2 or Acad9 | -
HMR_3414: Enoyl Coenzyme A Hydratase | 9 Water + 9 Coenzyme A + 9 Nicotinamide Adenine Dinucleotide + 6 Flavin Adenine Dinucleotide Oxidized + 5Z,8Z,11Z-Eicosatrienoyl Coenzyme A -> 9 Proton + 9 Nicotinamide Adenine Dinucleotide - Reduced + 10 Acetyl Coenzyme A + 6 Flavin Adenine Dinucleotide Reduced | mitochondrion | - | Acaa1b or Hsd17b10 or Acadvl or Hadha or Acadl or Acadm or Echs1 or Hadhb or Hadh or Acaa2 or Acad9 | -
HMR_3416: Enoyl Coenzyme A Hydratase | 10 Water + 10 Coenzyme A + 10 Nicotinamide Adenine Dinucleotide + 9 Flavin Adenine Dinucleotide Oxidized + 11Z-Docosenoyl Coenzyme A -> 10 Proton + 10 Nicotinamide Adenine Dinucleotide - Reduced + 11 Acetyl Coenzyme A + 9 Flavin Adenine Dinucleotide Reduced | mitochondrion | - | Acaa1b or Hsd17b10 or Acadvl or Hadha or Acadl or Acadm or Echs1 or Hadhb or Hadh or Acaa2 or Acad9 | -
HMR_3423: Enoyl Coenzyme A Hydratase | 9 Water + 9 Coenzyme A + 9 Nicotinamide Adenine Dinucleotide + 7 Flavin Adenine Dinucleotide Oxidized + (11Z,14Z)-Icosadienoyl Coenzyme A -> 9 Proton + 9 Nicotinamide Adenine Dinucleotide - Reduced + 10 Acetyl Coenzyme A + 7 Flavin Adenine Dinucleotide Reduced | mitochondrion | - | Acaa1b or Hsd17b10 or Acadvl or Hadha or Acadl or Acadm or Echs1 or Hadhb or Hadh or Acaa2 or Acad9 | -
HMR_3424: Enoyl Coenzyme A Hydratase | 10 Water + 10 Coenzyme A + 10 Nicotinamide Adenine Dinucleotide + 8 Flavin Adenine Dinucleotide Oxidized + 13Z,16Z-Docosadienoyl Coenzyme A -> 10 Proton + 10 Nicotinamide Adenine Dinucleotide - Reduced + 11 Acetyl Coenzyme A + 8 Flavin Adenine Dinucleotide Reduced | mitochondrion | - | Acaa1b or Hsd17b10 or Acadvl or Hadha or Acadl or Acadm or Echs1 or Hadhb or Hadh or Acaa2 or Acad9 | -
HMR_3425: Enoyl Coenzyme A Hydratase | 10 Water + 10 Coenzyme A + 10 Nicotinamide Adenine Dinucleotide + 7 Flavin Adenine Dinucleotide Oxidized + 10Z,13Z,16Z-Docosatrienoyl Coenzyme A -> 10 Proton + 10 Nicotinamide Adenine Dinucleotide - Reduced + 11 Acetyl Coenzyme A + 7 Flavin Adenine Dinucleotide Reduced | mitochondrion | - | Acaa1b or Hsd17b10 or Acadvl or Hadha or Acadl or Acadm or Echs1 or Hadhb or Hadh or Acaa2 or Acad9 | -
HMR_3431: Enoyl Coenzyme A Hydratase | 9 Water + 9 Coenzyme A + 9 Nicotinamide Adenine Dinucleotide + 6 Flavin Adenine Dinucleotide Oxidized + 11Z,14Z,17Z-Eicosatrienoyl Coenzyme A -> 9 Proton + 9 Nicotinamide Adenine Dinucleotide - Reduced + 10 Acetyl Coenzyme A + 6 Flavin Adenine Dinucleotide Reduced | mitochondrion | - | Acaa1b or Hsd17b10 or Acadvl or Hadha or Acadl or Acadm or Echs1 or Hadhb or Hadh or Acaa2 or Acad9 | -
HMR_3432: Enoyl Coenzyme A Hydratase | 10 Water + 10 Coenzyme A + 10 Nicotinamide Adenine Dinucleotide + 7 Flavin Adenine Dinucleotide Oxidized + 13Z,16Z,19Z-Docosatrienoyl Coenzyme A -> 10 Proton + 10 Nicotinamide Adenine Dinucleotide - Reduced + 11 Acetyl Coenzyme A + 7 Flavin Adenine Dinucleotide Reduced | mitochondrion | - | Acaa1b or Hsd17b10 or Acadvl or Hadha or Acadl or Acadm or Echs1 or Hadhb or Hadh or Acaa2 or Acad9 | -
HMR_3433: Enoyl Coenzyme A Hydratase | 10 Water + 10 Coenzyme A + 10 Nicotinamide Adenine Dinucleotide + 6 Flavin Adenine Dinucleotide Oxidized + 10Z,13Z,16Z,19Z-Docosatetraenoyl Coenzyme A -> 10 Proton + 10 Nicotinamide Adenine Dinucleotide - Reduced + 11 Acetyl Coenzyme A + 6 Flavin Adenine Dinucleotide Reduced | mitochondrion | - | Acaa1b or Hsd17b10 or Acadvl or Hadha or Acadl or Acadm or Echs1 or Hadhb or Hadh or Acaa2 or Acad9 | -
ETF: Electron transfer flavoprotein | Flavin Adenine Dinucleotide Reduced + Electron Transfer Flavoprotein Oxidized -> Flavin Adenine Dinucleotide Oxidized + Electron Transfer Flavoprotein Reduced | mitochondrion | - | Etfb and Etfa | -
ETFQO: Electron transfer flavoprotein-ubiquinone oxidoreductase | Ubiquinone-10 + Electron Transfer Flavoprotein Reduced -> Ubiquinol-10 + Electron Transfer Flavoprotein Oxidized | mitochondrion | - | Etfdh | -
FACOAL150: Fatty-acid--CoA ligase | Adenosine Triphosphate + Coenzyme A + Pentadecanoic Acid -> Adenosine Monophosphate + Diphosphate + Pentadecanoyl Coenzyme A | cytosol | - | Acsl4 or Acsl1 or Acsl3 | -
HMR_0214: Palmitoyl Coenzyme A Hydrolase | Water + Pentadecanoyl Coenzyme A -> Proton + Coenzyme A + Pentadecanoic Acid | cytosol | - | Acot7 or Acot2 or Baat or Acot4 or Acot3 or Acot6 | -
FACOAL160: Fatty acid  CoA ligase  hexadecanoate | Adenosine Triphosphate + Coenzyme A + Hexadecanoate (N-C16:0) -> Adenosine Monophosphate + Diphosphate + Palmitoyl Coenzyme A (N-C16:0 Coenzyme A) | cytosol | 6.2.1.3 | Acsl3 or Acsl5 or Acsl1 or Acsl4 or Acsbg2 | -
FACOAE160: Fatty-acid-CoA thioesterase (hexadecanoate) | Water + Palmitoyl Coenzyme A (N-C16:0 Coenzyme A) -> Proton + Coenzyme A + Hexadecanoate (N-C16:0) | cytosol | 3.1.2.2, 3.1.2.22 | - | -
FACOAL170: Fatty-acid--CoA ligase | Adenosine Triphosphate + Coenzyme A + Margaric Acid -> Adenosine Monophosphate + Diphosphate + Heptadecanoyl Coenzyme A | cytosol | - | Acsl4 or Acsl1 or Acsl3 | -
HMR_0238: Palmitoyl Coenzyme A Hydrolase | Water + Heptadecanoyl Coenzyme A -> Proton + Coenzyme A + Margaric Acid | cytosol | - | Acot7 or Acot2 or Baat or Acot4 or Acot3 or Acot6 | -
FACOAL1821: Linoleic acid:CoA ligase (AMP-forming) | Adenosine Triphosphate + Coenzyme A + Linoleate -> Adenosine Monophosphate + Diphosphate + Linoleic Coenzyme A | cytosol | 6.2.1.3 | Acsl1 or Acsl4 or Acsbg2 or Acsl3 | -
RE3161C: RE3161 | Proton + Linoleic Coenzyme A + Malonyl Coenzyme A -> Carbon Dioxide + Coenzyme A + 3-Oxoeicosa-Cis,Cis-11,14-Dienoyl Coenzyme A | cytosol | - | Elovl4 or Elovl6 or Elovl5 or Elovl2 | -
RE3162C: RE3162 | Proton + Nicotinamide Adenine Dinucleotide Phosphate - Reduced + 3-Oxoeicosa-Cis,Cis-11,14-Dienoyl Coenzyme A <-> Nicotinamide Adenine Dinucleotide Phosphate + (3S)-Hydroxy-Eicosa-Cis,Cis-11,14-Dienoyl Coenzyme A | cytosol | - | - | -
RE3163C: RE3163 | (3S)-Hydroxy-Eicosa-Cis,Cis-11,14-Dienoyl Coenzyme A <-> Water + Trans,Cis,Cis-2,11,14-Eicosatrienoyl Coenzyme A | cytosol | - | - | -
RE3164C: RE3164 | Proton + Nicotinamide Adenine Dinucleotide Phosphate - Reduced + Trans,Cis,Cis-2,11,14-Eicosatrienoyl Coenzyme A <-> Nicotinamide Adenine Dinucleotide Phosphate + (11Z,14Z)-Icosadienoyl Coenzyme A | cytosol | - | - | -
CE4843HYDc: Acylcoa Hydrolase, Cis, Cis-11, 14-Eicosadienoyl Coenzyme A | Water + (11Z,14Z)-Icosadienoyl Coenzyme A -> Proton + Coenzyme A + Cis,Cis-11,14-Eicosadienoic Acid | cytosol | - | - | -
HMR_0430: Palmitoyl Coenzyme A Hydrolase | Water + (11Z,14Z)-Icosadienoyl Coenzyme A -> Proton + Coenzyme A + 11Z,14Z-Eicosadienoic Acid | cytosol | - | Acot7 or Acot2 or Baat or Acot4 or Acot3 or Acot6 | -
EIC21114TRc: Hydrolysis of Trans, Cis, Cis-2, 11, 14-Eicosatrienoyl Coenzyme A to Trans, Cis, Cis-2, 11, 14-Eicosatrienoic Acid | Water + Trans,Cis,Cis-2,11,14-Eicosatrienoyl Coenzyme A -> Proton + Coenzyme A + Trans,Cis,Cis-2,11,14-Eicosatrienoic Acid | cytosol | - | Acot3 or Acot7 or Acot11 or Acot13 | -
FACOAE1829Z12Z: Linoleoyl-CoA hydrolase (18:2(9Z,12Z)) | Water + Linoleic Coenzyme A -> Proton + Coenzyme A + Linoleate | cytosol | 3.1.2.2 | Acot7 or Acot2 or Baat or Acot4 or Acot3 or Acot6 | -
C14825c: Formation of 9 (10)-Epome | Oxygen + Proton + Nicotinamide Adenine Dinucleotide Phosphate - Reduced + Linoleate -> Water + Nicotinamide Adenine Dinucleotide Phosphate + 9,10-Epoxyoctadecenoic acid (9(10)-EpOME) | cytosol | - | Cyp2d22 | -
FACOAL1822: Fatty-acid--CoA ligase | Adenosine Triphosphate + Coenzyme A + Linoelaidic Acid (All Trans C18:2) -> Adenosine Monophosphate + Diphosphate + (6Z,9Z)-Octadecadienoyl Coenzyme A | cytosol | - | Acsl1 | -
HMR_0276: Palmitoyl Coenzyme A Hydrolase | Water + (6Z,9Z)-Octadecadienoyl Coenzyme A -> Proton + Coenzyme A + Linoelaidic Acid (All Trans C18:2) | cytosol | - | Acot7 or Acot2 or Baat or Acot4 or Acot3 or Acot6 | -
FACOAL1831: Gamma-Linolenic acid:CoA ligase (AMP-forming) | Adenosine Triphosphate + Coenzyme A + Gamma-Linolenate -> Adenosine Monophosphate + Diphosphate + Gamma-Linolenoyl Coenzyme A | cytosol | - | Acsl1 or Acsl4 or Acsl3 or Acsbg2 or Acsl6 or Acsl5 | -
RE3103C: RE3103 | Proton + Gamma-Linolenoyl Coenzyme A + Malonyl Coenzyme A -> Carbon Dioxide + Coenzyme A + 3-Oxo-Dihomo-Gama-Linolenoyl Coenzyme A | cytosol | - | Elovl4 or Elovl6 or Elovl5 or Elovl2 | -
FACOAE1836Z9Z12Z: Gamma-Linolenoyl-CoA hydrolase (18:3(6Z,9Z,12Z)) | Water + Gamma-Linolenoyl Coenzyme A -> Proton + Coenzyme A + Gamma-Linolenate | cytosol | 3.1.2.2 | Acot7 or Acot2 or Baat or Acot4 or Acot3 or Acot6 | -
FACOAL184: Fatty-acid--CoA ligase | Adenosine Triphosphate + Coenzyme A + Stearidonic Acid C18:4, N-3 -> Adenosine Monophosphate + Diphosphate + Stearidonoyl Coenzyme A | cytosol | - | Acsl1 | -
RE3110C: RE3110 | Proton + Stearidonoyl Coenzyme A + Malonyl Coenzyme A -> Carbon Dioxide + Coenzyme A + 3-Keto-Eicosa-8,11,14,17-All-Cis-Tetraenoyl Coenzyme A | cytosol | - | Elovl4 or Elovl6 or Elovl5 or Elovl2 | -
RE3112C: RE3112 | Proton + Nicotinamide Adenine Dinucleotide Phosphate - Reduced + 3-Keto-Eicosa-8,11,14,17-All-Cis-Tetraenoyl Coenzyme A <-> Nicotinamide Adenine Dinucleotide Phosphate + 3(S)-Hydroxy-All-Cis-8,11,14,17-Eicosatetraenoyl Coenzyme A | cytosol | - | - | -
RE3113C: RE3113 | 3(S)-Hydroxy-All-Cis-8,11,14,17-Eicosatetraenoyl Coenzyme A <-> Water + Eicosa-2E,8Z,11Z,14Z,17Z-Pentaenoyl Coenzyme A | cytosol | - | - | -
RE3106C: RE3106 | Proton + Nicotinamide Adenine Dinucleotide Phosphate - Reduced + Eicosa-2E,8Z,11Z,14Z,17Z-Pentaenoyl Coenzyme A <-> Nicotinamide Adenine Dinucleotide Phosphate + (8Z,11Z,14Z,17Z)-Eicosatetraenoyl Coenzyme A | cytosol | - | - | -
RE3170C: RE3170 | Proton + (8Z,11Z,14Z,17Z)-Eicosatetraenoyl Coenzyme A + Malonyl Coenzyme A -> Carbon Dioxide + Coenzyme A + 3-Oxo-Docosa-10,13,16,19-All-Cis-Tetraenoyl Coenzyme A | cytosol | - | Elovl4 or Elovl6 or Elovl5 or Elovl2 | -
RE3171C: RE3171 | Proton + Nicotinamide Adenine Dinucleotide Phosphate - Reduced + 3-Oxo-Docosa-10,13,16,19-All-Cis-Tetraenoyl Coenzyme A <-> Nicotinamide Adenine Dinucleotide Phosphate + 3(S)-Hydroxy-Docosa-10,13,16,19-All-Cis-Tetraenoyl Coenzyme A | cytosol | - | - | -
RE3172C: RE3172 | 3(S)-Hydroxy-Docosa-10,13,16,19-All-Cis-Tetraenoyl Coenzyme A <-> Water + Trans,Cis,Cis,Cis,Cis-2,10,13,16,19-Docosapentaenoyl Coenzyme A | cytosol | - | - | -
RE3169C: RE3169 | Proton + Nicotinamide Adenine Dinucleotide Phosphate - Reduced + Trans,Cis,Cis,Cis,Cis-2,10,13,16,19-Docosapentaenoyl Coenzyme A <-> Nicotinamide Adenine Dinucleotide Phosphate + 10Z,13Z,16Z,19Z-Docosatetraenoyl Coenzyme A | cytosol | - | - | -
RE3174C: RE3174 | Proton + Malonyl Coenzyme A + 10Z,13Z,16Z,19Z-Docosatetraenoyl Coenzyme A -> Carbon Dioxide + Coenzyme A + 3-Oxo-Tetracosa-12,15,18,21-All-Cis-Tetraenoyl Coenzyme A | cytosol | - | Elovl4 or Elovl6 or Elovl5 or Elovl2 | -
HMR_0390: Palmitoyl Coenzyme A Hydrolase | Water + 10Z,13Z,16Z,19Z-Docosatetraenoyl Coenzyme A -> Proton + Coenzyme A + 10Z,13Z,16Z,19Z-Docosatetraenoic Acid | cytosol | - | Acot7 or Acot2 or Baat or Acot4 or Acot3 or Acot6 | -
HMR_0358: Palmitoyl Coenzyme A Hydrolase | Water + (8Z,11Z,14Z,17Z)-Eicosatetraenoyl Coenzyme A -> Proton + Coenzyme A + Omega-3-Arachidonic Acid | cytosol | - | Acot7 or Acot2 or Baat or Acot4 or Acot3 or Acot6 | -
FACOAL2042: Fatty-acid--CoA ligase | Adenosine Triphosphate + Coenzyme A + Omega-3-Arachidonic Acid -> Adenosine Monophosphate + Diphosphate + (8Z,11Z,14Z,17Z)-Eicosatetraenoyl Coenzyme A | cytosol | - | Acsl1 | -
HMR_0354: Palmitoyl Coenzyme A Hydrolase | Water + Stearidonoyl Coenzyme A -> Proton + Coenzyme A + Stearidonic Acid C18:4, N-3 | cytosol | - | Acot7 or Acot2 or Baat or Acot4 or Acot3 or Acot6 | -
r1254: Long-Chain-Fatty-Acid---Coa Ligase | Adenosine Triphosphate + 8 Proton + Coenzyme A + Stearidonic Acid C18:4, N-3 -> Adenosine Monophosphate + Diphosphate + Stearoyl Coenzyme A (N-C18:0 Coenzyme A) | cytosol | - | Acsl4 or Acsl3 or Acsbg2 or Slc27a2 or Acsl1 or Acsl6 or Acsl5 | -
FACOAL204: Fatty-acid--CoA ligase | Adenosine Triphosphate + Coenzyme A + Arachidonate -> Adenosine Monophosphate + Diphosphate + Arachidonoyl Coenzyme A | cytosol | 6.2.1.15 | Acsl3 or Acsl1 or Acsl4 or Acsbg2 | -
RE3151C: RE3151 | Proton + Arachidonoyl Coenzyme A + Malonyl Coenzyme A -> Carbon Dioxide + Coenzyme A + 3-Oxo-Docosa-7,10,13,16-All-Cis-Tetraenoyl Coenzyme A | cytosol | - | Elovl4 or Elovl6 or Elovl5 or Elovl2 | -
RE3152C: RE3152 | Proton + Nicotinamide Adenine Dinucleotide Phosphate - Reduced + 3-Oxo-Docosa-7,10,13,16-All-Cis-Tetraenoyl Coenzyme A <-> Nicotinamide Adenine Dinucleotide Phosphate + 3(S)-Hydroxy-Docosa-7,10,13,16-All-Cis-Tetraenoyl Coenzyme A | cytosol | - | - | -
RE3153C: RE3153 | 3(S)-Hydroxy-Docosa-7,10,13,16-All-Cis-Tetraenoyl Coenzyme A <-> Water + 2E,7Z,10Z,13Z,16Z-Docosapentaenoyl Coenzyme A | cytosol | - | - | -
HMR_0410: Palmitoyl Coenzyme A Hydrolase | Water + Arachidonoyl Coenzyme A -> Proton + Coenzyme A + Arachidonate | cytosol | - | Acot7 or Acot2 or Baat or Acot4 or Acot3 or Acot6 | -
FACOAL205: Fatty-acid--CoA ligase | Adenosine Triphosphate + Coenzyme A + Timnodonic Acid C20:5, N-3 -> Adenosine Monophosphate + Diphosphate + Eicosa-5,8,11,14,17-All-Cis-Pentaenoyl Coenzyme A | cytosol | - | Acsl1 | -
RE3120C: RE3120 | Proton + Eicosa-5,8,11,14,17-All-Cis-Pentaenoyl Coenzyme A + Malonyl Coenzyme A -> Carbon Dioxide + Coenzyme A + 3-Oxo-Docosa-7,10,13,16,19-All-Cis-Pentaenoyl Coenzyme A | cytosol | - | Elovl4 or Elovl6 or Elovl5 or Elovl2 | -
RE3121C: RE3121 | Proton + Nicotinamide Adenine Dinucleotide Phosphate - Reduced + 3-Oxo-Docosa-7,10,13,16,19-All-Cis-Pentaenoyl Coenzyme A <-> Nicotinamide Adenine Dinucleotide Phosphate + 3(S)-Hydroxy-Docosa-7,10,13,16,19-All-Cis-Pentaenoyl Coenzyme A | cytosol | - | - | -
RE3122C: RE3122 | 3(S)-Hydroxy-Docosa-7,10,13,16,19-All-Cis-Pentaenoyl Coenzyme A <-> Water + 2-Trans-7,10,13,16,19-All-Cis-Docosahexaenoyl Coenzyme A | cytosol | - | - | -
RE3119C: RE3119 | Proton + Nicotinamide Adenine Dinucleotide Phosphate - Reduced + 2-Trans-7,10,13,16,19-All-Cis-Docosahexaenoyl Coenzyme A <-> Nicotinamide Adenine Dinucleotide Phosphate + Docosa-7,10,13,16,19-All-Cis-Pentaenoyl Coenzyme A | cytosol | - | - | -
HMR_0366: Palmitoyl Coenzyme A Hydrolase | Water + Docosa-7,10,13,16,19-All-Cis-Pentaenoyl Coenzyme A -> Proton + Coenzyme A + Docosapentaenoic Acid | cytosol | - | Acot7 or Acot2 or Baat or Acot4 or Acot3 or Acot6 | -
FACOAL2252: Fatty-acid--CoA ligase | Adenosine Triphosphate + Coenzyme A + Docosapentaenoic Acid -> Adenosine Monophosphate + Diphosphate + Docosa-7,10,13,16,19-All-Cis-Pentaenoyl Coenzyme A | cytosol | - | Acsl1 | -
HMR_0362: Palmitoyl Coenzyme A Hydrolase | Water + Eicosa-5,8,11,14,17-All-Cis-Pentaenoyl Coenzyme A -> Proton + Coenzyme A + Timnodonic Acid C20:5, N-3 | cytosol | - | Acot7 or Acot2 or Baat or Acot4 or Acot3 or Acot6 | -
FACOAL224: Fatty-acid--CoA ligase | Adenosine Triphosphate + Coenzyme A + Adrenic Acid -> Adenosine Monophosphate + Diphosphate + Adrenoyl Coenzyme A | cytosol | - | Acsl1 | -
HMR_0414: Palmitoyl Coenzyme A Hydrolase | Water + Adrenoyl Coenzyme A -> Proton + Coenzyme A + Adrenic Acid | cytosol | - | Acot7 or Acot2 or Baat or Acot4 or Acot3 or Acot6 | -
FACOAL2251: Fatty-acid--CoA ligase | Adenosine Triphosphate + Coenzyme A + (4Z,7Z,10Z,13Z,16Z)-Docosa-4,7,10,13,16-Pentaenoic Acid -> Adenosine Monophosphate + Diphosphate + (4Z,7Z,10Z,13Z,16Z)-Docosapentaenoyl Coenzyme A | cytosol | - | Acsl1 | -
HMR_0426: Palmitoyl Coenzyme A Hydrolase | Water + (4Z,7Z,10Z,13Z,16Z)-Docosapentaenoyl Coenzyme A -> Proton + Coenzyme A + (4Z,7Z,10Z,13Z,16Z)-Docosa-4,7,10,13,16-Pentaenoic Acid | cytosol | - | Acot7 or Acot2 or Baat or Acot4 or Acot3 or Acot6 | -
FACOAL226: Fatty-acid--CoA ligase | Adenosine Triphosphate + Coenzyme A + Cervonic Acid, C22:6 N-3 -> Adenosine Monophosphate + Diphosphate + Cervonyl Coenzyme A | cytosol | - | Acsl1 | -
HMR_0378: Palmitoyl Coenzyme A Hydrolase | Water + Cervonyl Coenzyme A -> Proton + Coenzyme A + Cervonic Acid, C22:6 N-3 | cytosol | - | Acot7 or Acot2 or Baat or Acot4 or Acot3 or Acot6 | -
FACOAL244_1: Fatty-acid--CoA ligase | Adenosine Triphosphate + Coenzyme A + 9Z,12Z,15Z,18Z-Tetracosatetraenoic Acid -> Adenosine Monophosphate + Diphosphate + (9Z,12Z,15Z,18Z)-Tetracosatetraenoyl Coenzyme A | cytosol | - | Acsl1 | -
HMR_0418: Palmitoyl Coenzyme A Hydrolase | Water + (9Z,12Z,15Z,18Z)-Tetracosatetraenoyl Coenzyme A -> Proton + Coenzyme A + 9Z,12Z,15Z,18Z-Tetracosatetraenoic Acid | cytosol | - | Acot7 or Acot2 or Baat or Acot4 or Acot3 or Acot6 | -
FACOAL245_1: Fatty-acid--CoA ligase | Adenosine Triphosphate + Coenzyme A + 6Z,9Z,12Z,15Z,18Z-Tetracosapentaenoic Acid -> Adenosine Monophosphate + Diphosphate + Tetracosa-6,9,12,15,18-All-Cis-Pentaenoyl Coenzyme A | cytosol | - | Acsl1 | -
HMR_0422: Palmitoyl Coenzyme A Hydrolase | Water + Tetracosa-6,9,12,15,18-All-Cis-Pentaenoyl Coenzyme A -> Proton + Coenzyme A + 6Z,9Z,12Z,15Z,18Z-Tetracosapentaenoic Acid | cytosol | - | Acot7 or Acot2 or Baat or Acot4 or Acot3 or Acot6 | -
FACOAL245_2: Fatty-acid--CoA ligase | Adenosine Triphosphate + Coenzyme A + 9Z,12Z,15Z,18Z,21Z-Tetracosapentaenoic Acid -> Adenosine Monophosphate + Diphosphate + (9Z,12Z,15Z,18Z,21Z)-Tetracosapentaenoyl Coenzyme A | cytosol | - | Acsl1 | -
HMR_0370: Palmitoyl Coenzyme A Hydrolase | Water + (9Z,12Z,15Z,18Z,21Z)-Tetracosapentaenoyl Coenzyme A -> Proton + Coenzyme A + 9Z,12Z,15Z,18Z,21Z-Tetracosapentaenoic Acid | cytosol | - | Acot7 or Acot2 or Baat or Acot4 or Acot3 or Acot6 | -
FACOAL246_1: Fatty-acid--CoA ligase | Adenosine Triphosphate + Coenzyme A + 6Z,9Z,12Z,15Z,18Z,21Z-Tetracosahexaenoic Acid -> Adenosine Monophosphate + Diphosphate + Tetracosa-6,9,12,15,18,21-All-Cis-Hexaenoyl Coenzyme A | cytosol | - | Acsl1 | -
HMR_0374: Palmitoyl Coenzyme A Hydrolase | Water + Tetracosa-6,9,12,15,18,21-All-Cis-Hexaenoyl Coenzyme A -> Proton + Coenzyme A + 6Z,9Z,12Z,15Z,18Z,21Z-Tetracosahexaenoic Acid | cytosol | - | Acot7 or Acot2 or Baat or Acot4 or Acot3 or Acot6 | -
FACOAL260: Fatty-acid--CoA ligase (n-C26:0) | Adenosine Triphosphate + Coenzyme A + Cerotic Acid -> Adenosine Monophosphate + Diphosphate + Hexacosanoyl Coenzyme A | cytosol | - | Acsl1 | -
ACChex: Palmitoyl Coenzyme A Hydrolase | Water + Hexacosanoyl Coenzyme A -> Proton + Coenzyme A + Cerotic Acid | cytosol | - | Acot7 or Acot2 or Baat or Acot4 or Acot3 or Acot6 | -
HPCLx_1: 2-Hydroxyphytanoyl Coenzyme A Lyase | 2-Hydroxyphytanoyl Coenzyme A -> Formyl Coenzyme A + Pristanal | peroxisome | - | Hacl1 | -
RE3076X: Long-Chain-Aldehyde Dehydrogenase | Nicotinamide Adenine Dinucleotide + Water + Pristanal <-> 2 Proton + Nicotinamide Adenine Dinucleotide - Reduced + Pristanic Acid | peroxisome | - | - | -
RE3074X: Long-Chain-Fatty-Acid- Coenzyme A Ligase | Coenzyme A + Adenosine Triphosphate + Pristanic Acid -> Adenosine Monophosphate + Diphosphate + (2S)-Pristanoyl Coenzyme A | peroxisome | - | Slc27a2 or Acsl4 or Acsl3 or Acsl1 or Acsl5 or Acsl6 | -
RE2759X: Alpha-Methylacyl Coenzyme A Racemase | (2S)-Pristanoyl Coenzyme A <-> (2R)-Pristanoyl Coenzyme A | peroxisome | - | Amacr | -
HMR_3491: Alpha-Methylacyl Coenzyme A Racemase | (2R)-Pristanoyl Coenzyme A <-> Pristanoyl Coenzyme A | peroxisome | - | Amacr | -
PEROXx: Peroxisomal lumped long chain fatty acid oxidation | 3 Nicotinamide Adenine Dinucleotide + 3 Coenzyme A + 2 Oxygen + 3 Water + Pristanoyl Coenzyme A -> 3 Proton + 3 Nicotinamide Adenine Dinucleotide - Reduced + Acetyl Coenzyme A + 2 Hydrogen Peroxide + 4,8 Dimethylnonanoyl Coenzyme A + 2 Propanoyl Coenzyme A | peroxisome | - | Hsd17b4 and Acox3 and Acaa1b and Ehhadh | -
PTE3x: Peroxisomal acyl-CoA thioesterase | Water + Pristanoyl Coenzyme A -> Proton + Coenzyme A + Pristanic Acid | peroxisome | - | Acot2 | -
RE3079X | Coenzyme A + Adenosine Triphosphate + Pristanic Acid -> Adenosine Monophosphate + Diphosphate + (2R)-Pristanoyl Coenzyme A | peroxisome | - | Slc27a2 | -
FAOXC15ATPx: Fatty acid activation(C15)x | Coenzyme A + Adenosine Triphosphate + Pristanic Acid -> Adenosine Monophosphate + Diphosphate + Pristanoyl Coenzyme A | peroxisome | - | Slc27a2 | -
FAOXC15BRC13BRx: Fatty Acid Beta Oxidation (C15Br->C13Br), Peroxisomal | Nicotinamide Adenine Dinucleotide + Coenzyme A + Oxygen + Water + Pristanoyl Coenzyme A -> Proton + Nicotinamide Adenine Dinucleotide - Reduced + Hydrogen Peroxide + Propanoyl Coenzyme A + 4,8,12-Trimethyl Tridecanoyl Coenzyme A | peroxisome | - | Acox3 and Ehhadh and Hsd17b4 and Acaa1b | -
FAOXC13BRC11BRx: Fatty Acid Beta Oxidation (C13Br->C11Br), Peroxisomal | Nicotinamide Adenine Dinucleotide + Coenzyme A + Oxygen + Water + 4,8,12-Trimethyl Tridecanoyl Coenzyme A -> Proton + Nicotinamide Adenine Dinucleotide - Reduced + Acetyl Coenzyme A + Hydrogen Peroxide + 2,6,10-Trimethyl Undecanoyl Coenzyme A | peroxisome | - | Acox3 and Ehhadh and Hsd17b4 and Acaa1b | -
FAOXC11BRC9BRx: Fatty Acid Beta Oxidation (C11Br->C9Br), Peroxisomal | Proton + Nicotinamide Adenine Dinucleotide + Coenzyme A + Oxygen + Water + 2,6,10-Trimethyl Undecanoyl Coenzyme A -> Nicotinamide Adenine Dinucleotide - Reduced + Hydrogen Peroxide + 4,8 Dimethylnonanoyl Coenzyme A + Propanoyl Coenzyme A | peroxisome | - | Acox3 and Ehhadh and Hsd17b4 and Acaa1b | -
RE3086X: Acyl Coenzyme A Oxidase | Oxygen + (2S)-Pristanoyl Coenzyme A -> Hydrogen Peroxide + Trans-2,3-Dehydropristanoyl Coenzyme A | peroxisome | - | Acox3 or Acox2 or Acox1 | -
RE3081X: Enoyl Coenzyme A Hydratase | Water + Trans-2,3-Dehydropristanoyl Coenzyme A <-> 3(R)-Hydroxy-Pristanoyl Coenzyme A | peroxisome | - | Ehhadh | -
RE3082X: 3-Hydroxyacyl Coenzyme A Dehydrogenase | Nicotinamide Adenine Dinucleotide + 3(R)-Hydroxy-Pristanoyl Coenzyme A <-> Proton + Nicotinamide Adenine Dinucleotide - Reduced + 3-Oxopristanoyl Coenzyme A | peroxisome | - | Hsd17b4 or Ehhadh | -
HMR_3505: 4, 8, 12-Trimethyltridecanoyl Coenzyme A:Propanoyl Coenzyme A C2-4, 8, 12-Trimethyltridecanoyltransferase | Coenzyme A + 3-Oxopristanoyl Coenzyme A -> Propanoyl Coenzyme A + 4,8,12-Trimethyl Tridecanoyl Coenzyme A | peroxisome | - | Acaa1b or Myo5b | -
MCD: Malonyl-CoA Decarboxylase cytoplasmic | Proton + Malonyl Coenzyme A -> Carbon Dioxide + Acetyl Coenzyme A | cytosol | 4.1.1.9 | Mlycd | -
ACCOAC: Acetyl-CoA carboxylase | Adenosine Triphosphate + Bicarbonate + Acetyl Coenzyme A -> Adenosine Diphosphate + Proton + Orthophosphate + Malonyl Coenzyme A | cytosol | 6.4.1.2 | Acaca or (Acaca and Acacb) or (Acacb and Acaca) | -
PHYHx: Phytanoyl-CoA dioxygenase, peroxisomal | Oxygen + 2-Oxoglutarate + Phytanoyl Coenzyme A -> Carbon Dioxide + 2-Hydroxyphytanoyl Coenzyme A + Succinate | peroxisome | 1.14.11.18 | Phyh | -
FAOXC15NADPx: Fatty acid alpha oxidation(2-Hydroxyphytanoyl-CoA)(nadp)x | Water + 2-Hydroxyphytanoyl Coenzyme A + Nicotinamide Adenine Dinucleotide Phosphate -> 2 Proton + Formyl Coenzyme A + Nicotinamide Adenine Dinucleotide Phosphate - Reduced + Pristanic Acid | peroxisome | - | Hacl1 and Aldh3a2 | -
FAOXC15NADx: Fatty acid alpha oxidation(2-Hydroxyphytanoyl-CoA)(nad)x | Nicotinamide Adenine Dinucleotide + Water + 2-Hydroxyphytanoyl Coenzyme A -> 2 Proton + Nicotinamide Adenine Dinucleotide - Reduced + Formyl Coenzyme A + Pristanic Acid | peroxisome | - | Hacl1 and Aldh3a2 | -
PTE4x: Peroxisomal acyl-CoA thioesterase | Water + Phytanoyl Coenzyme A -> Proton + Coenzyme A + Phytanate | peroxisome | - | Acot2 | -
FAOXC16Brx: Phyt fatty acid activation | Coenzyme A + Adenosine Triphosphate + Phytanate -> Adenosine Monophosphate + Diphosphate + Phytanoyl Coenzyme A | peroxisome | 6.2.1.24 | Slc27a2 | -
r1252: EC:6.2.1.3 | Adenosine Triphosphate + Coenzyme A + Hexadecenoate (N-C16:1) -> Adenosine Monophosphate + Diphosphate + Trans-Hexadec-2-Enoyl Coenzyme A | cytosol | - | Acsl4 or Acsl3 or Acsbg2 or Slc27a2 or Acsl1 or Acsl6 or Acsl5 | -
FACOAL161: Fatty acid  CoA ligase  hexadecenoate | Adenosine Triphosphate + Coenzyme A + Hexadecenoate (N-C16:1) -> Adenosine Monophosphate + Diphosphate + Palmitoleyl Coenzyme A | cytosol | - | Acsl1 or Acsbg2 | -
FACOAE161: Fatty-acid-CoA thioesterase (hexadecenoate) | Water + Palmitoleyl Coenzyme A -> Proton + Coenzyme A + Hexadecenoate (N-C16:1) | cytosol | - | Acot7 or Acot2 or Baat or Acot4 or Acot3 or Acot6 | -
Boundary reactions, cytosol, both ways: Decenoyl Coenzyme A; Octenoyl Coenzyme A; Trans-Dodec-2-Enoyl Coenzyme A; Decadienoyl Coenzyme A; Octadecenoyl Coenzyme A; Tetradecadienoyl Coenzyme A; Tetradecenoyl Coenzyme A.
Boundary reactions, extracellular space, both ways: Decanoate (N-C10:0); Cis,Cis-11,14-Eicosadienoic Acid.